SRR9220158.asm1 (Gibbons-Lab/2021_microbiome_course_data): Transport (part 1 of 2)
Organism: an organism or community that the file does not name
221 reactions and 251 genes.
The model file names no subsystems; reactions are grouped by the subsystem or pathway that their identifiers have in BiGG, VMH, KEGG or MetaCyc, so a group may be only a fragment of its pathway.

1. 2  hydroxymethyl phenol transport inout via proton symport
   2 Hydroxymethyl phenol [extracellular space] + H+ [extracellular space] <=> 2 Hydroxymethyl phenol [cytosol] + H+ [cytosol]
   MetaNetX MNXR94804

2. 4-hydroxy-L-threonine transport
   4-Hydroxy-L-threonine [extracellular space] <=> 4-Hydroxy-L-threonine [periplasm]
   Genes: k141_144_36 or k141_196_62 or k141_219_131 or k141_53_69
   MetaNetX MNXR95025

3. N-Acetyl-D-glucosamine transport via PEP:Pyr PTS
   N-Acetyl-D-glucosamine [extracellular space] + Phosphoenolpyruvate [cytosol] => N-Acetyl-D-glucosamine 6-phosphate [cytosol] + Pyruvate [cytosol]
   Genes: k141_114_285 or k141_147_27 or (k141_147_27 and k141_65_122) or (k141_147_27 and k141_65_122 and k141_78_315)
   MetaNetX MNXR95253

4. Galactose transport via PTS
   D-Galactose [extracellular space] + Phosphoenolpyruvate [cytosol] <=> D-Galactose 6-phosphate [cytosol] + Pyruvate [cytosol]
   Genes: k141_147_27 and k141_208_125 and k141_208_126

5. Lactose transport via PEP:Pyr PTS
   Lactose [extracellular space] + Phosphoenolpyruvate [cytosol] <=> Lactose-6-phosphate [cytosol] + Pyruvate [cytosol]
   Genes: k141_208_125 and k141_208_126
   MetaNetX MNXR101001

6. Adenosine transport in via proton symport
   Adenosine [extracellular space] + H+ [extracellular space] => Adenosine [cytosol] + H+ [cytosol]
   Genes: k141_144_87
   Rhea 29987, 29988; MetaNetX MNXR95461

7. Dipeptide transport via ABC system ala-gln
   Ala-Gln [extracellular space] + ATP [cytosol] + H2O [cytosol] => ADP [cytosol] + Ala-Gln [cytosol] + H+ [cytosol] + Phosphate [cytosol]
   Genes: k141_208_24

8. Dipeptide transport via ABC system ala-gly
   L-alanylglycine [extracellular space] + ATP [cytosol] + H2O [cytosol] => ADP [cytosol] + L-alanylglycine [cytosol] + H+ [cytosol] + Phosphate [cytosol]
   Genes: k141_208_24

9. Dipeptide transport via ABC system ala-his
   Ala-His [extracellular space] + ATP [cytosol] + H2O [cytosol] => ADP [cytosol] + Ala-His [cytosol] + H+ [cytosol] + Phosphate [cytosol]
   Genes: k141_208_24

10. Dipeptide transport via ABC system ala-leu
   Ala-Leu [extracellular space] + ATP [cytosol] + H2O [cytosol] => ADP [cytosol] + Ala-Leu [cytosol] + H+ [cytosol] + Phosphate [cytosol]
   Genes: k141_208_24

11. Dipeptide transport via ABC system ala-thr
   Ala-L-Thr-L [extracellular space] + ATP [cytosol] + H2O [cytosol] => ADP [cytosol] + Ala-L-Thr-L [cytosol] + H+ [cytosol] + Phosphate [cytosol]
   Genes: k141_208_24

12. L-alanine transport via ABC system
   L-Alanine [extracellular space] + ATP [cytosol] + H2O [cytosol] => ADP [cytosol] + L-Alanine [cytosol] + H+ [cytosol] + Phosphate [cytosol]
   Genes: k141_191_118 or k141_208_302 or k141_208_303 or k141_219_5 or (k141_46_100 and k141_46_97 and k141_46_98 and k141_46_99)
   MetaNetX MNXR95703

13. D-Allose transport (transport mechanism unknown - evidence from biolog data)
   D-Allose [extracellular space] <=> D-Allose [cytosol]

14. Arbutin transport via PEPPyr PTS
   Arbutin [extracellular space] + Phosphoenolpyruvate [cytosol] => Arbutin 6-phosphate [cytosol] + Pyruvate [cytosol]
   Genes: k141_147_27 or (k141_114_285 and k141_147_27)
   Rhea 34943, 34944; MetaNetX MNXR95932

15. L-arabinose transport via proton symport
   L-Arabinose [extracellular space] + H+ [extracellular space] => L-Arabinose [cytosol] + H+ [cytosol]
   Genes: k141_114_159 or k141_31_2
   MetaNetX MNXR95936

16. L-ascorbate transport via PEP:Pyr PTS
   L-Ascorbate [extracellular space] + Phosphoenolpyruvate [cytosol] => L-ascorbate-6-phosphate [cytosol] + Pyruvate [cytosol]
   Genes: k141_147_27 and k141_181_181

17. L asparagine reversible transport via proton symport
   L-Asparagine [extracellular space] + H+ [extracellular space] => L-Asparagine [cytosol] + H+ [cytosol]
   Genes: k141_144_95 or k141_181_129 or k141_196_4
   MetaNetX MNXR96066

18. Arsenite transport via diffusion (extracellular to cytoplasm)
   Arsenite [cytosol] <=> Arsenite [extracellular space]
   Genes: k141_46_27

19. Arsenate transporter
   Arsenate [cytosol] => Arsenate [extracellular space]
   Genes: k141_46_27

20. L-aspartate transport via ABC system, EC 3.6.3.21
   L-Aspartate [extracellular space] + ATP [cytosol] + H2O [cytosol] => ADP [cytosol] + L-Aspartate [cytosol] + H+ [cytosol] + Phosphate [cytosol]
   Genes: k141_191_118 or k141_208_302 or k141_208_303 or k141_219_5 or (k141_208_302 and k141_208_303) or (k141_65_136 and k141_65_137 and k141_65_138)
   Rhea 29039, 29040; MetaNetX MNXR96103

21. L aspartate reversible transport via proton symport
   L-Aspartate [extracellular space] + H+ [extracellular space] => L-Aspartate [cytosol] + H+ [cytosol]
   Genes: k141_120_4 or k141_144_95 or k141_181_129 or k141_181_72 or k141_196_4
   MetaNetX MNXR96106

22. Beta Alanine transport in via proton symport
   Beta-Alanine [extracellular space] + H+ [extracellular space] => Beta-Alanine [cytosol] + H+ [cytosol]
   Genes: k141_114_336
   Rhea 29459, 29460; MetaNetX MNXR96212

23. Butanesulfonate transport via ABC system
   ATP [cytosol] + Butanesulfonate [extracellular space] + H2O [cytosol] => ADP [cytosol] + Butanesulfonate [cytosol] + H+ [cytosol] + Phosphate [cytosol]
   Genes: k141_191_126 and k141_77_125
   MetaNetX MNXR96350

24. Calcium efflux  via ABC system, EC 3.6.3.8
   ATP [cytosol] + Calcium [cytosol] + H2O [cytosol] => ADP [cytosol] + Calcium [extracellular space] + H+ [cytosol] + Phosphate [cytosol]
   Genes: k141_101_31
   Rhea 18105, 18106; MetaNetX MNXR96435

25. Calcium transport inout via proton antiporter
   Calcium [cytosol] + H+ [extracellular space] => Calcium [extracellular space] + H+ [cytosol]
   Genes: k141_32_19
   MetaNetX MNXR96437

26. Cytochrome c peroxidase
   2 Ferrocytochrome c C42H53FeN8O6S2 [cytosol] + Hydrogen peroxide [periplasm] => 2 Ferricytochrome c C42H52FeN8O6S2 [cytosol] + 2 H2O [periplasm]
   Genes: k141_221_9

27. Cadmium transport out via ABC system, EC 3.6.3.3, 3.6.3.46
   ATP [cytosol] + Cadmium [cytosol] + H2O [cytosol] => ADP [cytosol] + Cadmium [extracellular space] + H+ [cytosol] + Phosphate [cytosol]
   Genes: k141_46_85 or k141_77_11
   Rhea 12132, 12133; MetaNetX MNXR96495

28. Cellobiose transport via ATP transporter
   ATP [cytosol] + Cellobiose [extracellular space] + H2O [cytosol] => ADP [cytosol] + Cellobiose [cytosol] + H+ [cytosol] + Phosphate [cytosol]
   Genes: k141_196_105 and k141_19_16
   MetaNetX MNXR96587

29. L-carnitine transport via ABC system
   ATP [cytosol] + L-Carnitine [extracellular space] + H2O [cytosol] => ADP [cytosol] + L-Carnitine [cytosol] + H+ [cytosol] + Phosphate [cytosol]
   Genes: k141_144_121 or (k141_144_121 and k141_144_122)
   Rhea 38719, 38720; MetaNetX MNXR96905

30. Cytosine transport in via proton symport
   Cytosine [extracellular space] + H+ [extracellular space] => Cytosine [cytosol] + H+ [cytosol]
   Genes: k141_77_151
   Rhea 29935, 29936; MetaNetX MNXR96929

31. Crotonobetaine transport in via ABC system
   ATP [cytosol] + Crotonobetaine [extracellular space] + H2O [cytosol] => ADP [cytosol] + Crotonobetaine [cytosol] + H+ [cytosol] + Phosphate [cytosol]
   Genes: k141_144_121 or (k141_144_121 and k141_144_122)
   MetaNetX MNXR96938

32. L-cysteine transport via ABC system, EC 3.6.3.21
   ATP [cytosol] + L-Cysteine [extracellular space] + H2O [cytosol] => ADP [cytosol] + L-Cysteine [cytosol] + H+ [cytosol] + Phosphate [cytosol]
   Genes: k141_191_118 or k141_208_302 or k141_208_303 or k141_219_5 or (k141_147_113 and k141_208_303)
   Rhea 29783, 29784; MetaNetX MNXR97025

33. Cytidine transport in via proton symport
   Cytidine [extracellular space] + H+ [extracellular space] => Cytidine [cytosol] + H+ [cytosol]
   Genes: k141_144_87 or k141_144_90 or k141_147_41
   Rhea 29983, 29984; MetaNetX MNXR97044

34. Major Facilitator(MFS) TCDB:2.A.1.14.6
   Chloride [extracellular space] <=> Chloride [cytosol]
   Genes: k141_17_20
   Rhea 29823, 29824; MetaNetX MNXR96797

35. D-alanine transport via proton symport
   D-Alanine [extracellular space] + H+ [extracellular space] => D-Alanine [cytosol] + H+ [cytosol]
   Genes: k141_101_62 or k141_123_51 or k141_78_190
   Rhea 28903, 28904; MetaNetX MNXR97135

36. Dodecanoate transport via proton symport
   Dodecanoate (n-C12:0) [periplasm] + H+ [periplasm] => Dodecanoate (n-C12:0) [cytosol] + H+ [cytosol]
   Genes: k141_147_73
   MetaNetX MNXR97210

37. Dihydroxyacetone transport via facilitated diffusion
   Dihydroxyacetone [extracellular space] <=> Dihydroxyacetone [cytosol]
   Genes: k141_71_94
   MetaNetX MNXR97367

38. Dipeptide transport via ABC system  ala asp
   Ala L asp L [extracellular space] + ATP [cytosol] + H2O [cytosol] => ADP [cytosol] + Ala L asp L [cytosol] + H+ [cytosol] + Phosphate [cytosol]
   Genes: k141_208_24 or (k141_196_80 and k141_19_13 and k141_19_14 and k141_19_15)
   Rhea 37263, 37264; MetaNetX MNXR97467

39. Dipeptide transport via ABC system  gly glu
   ATP [cytosol] + Gly glu L [extracellular space] + H2O [cytosol] => ADP [cytosol] + Gly glu L [cytosol] + H+ [cytosol] + Phosphate [cytosol]
   Genes: k141_208_24 or (k141_196_80 and k141_19_13 and k141_19_14 and k141_19_15)
   MetaNetX MNXR97468

40. Dipeptide transport via ABC system  met ala
   ATP [cytosol] + H2O [cytosol] + Met L ala L C8H16N2O3S [extracellular space] => ADP [cytosol] + H+ [cytosol] + Met L ala L C8H16N2O3S [cytosol] + Phosphate [cytosol]
   Genes: k141_208_24 or (k141_196_80 and k141_19_13 and k141_19_14 and k141_19_15)
   MetaNetX MNXR97470

41. Dipeptide transport via ABC system  gly asp
   ATP [cytosol] + Gly asp L [extracellular space] + H2O [cytosol] => ADP [cytosol] + Gly asp L [cytosol] + H+ [cytosol] + Phosphate [cytosol]
   Genes: k141_208_24 or (k141_196_80 and k141_19_13 and k141_19_14 and k141_19_15)
   MetaNetX MNXR142734

42. Dipeptide transport via ABC system  gly pro L
   ATP [cytosol] + Gly pro L C7H12N2O3 [extracellular space] + H2O [cytosol] => ADP [cytosol] + Gly pro L C7H12N2O3 [cytosol] + H+ [cytosol] + Phosphate [cytosol]
   Genes: k141_208_24 or (k141_196_80 and k141_19_13 and k141_19_14 and k141_19_15)
   MetaNetX MNXR97472

43. Dipeptide transport via ABC system  cgly
   ATP [cytosol] + Cys Gly [extracellular space] + H2O [cytosol] => ADP [cytosol] + Cys Gly [cytosol] + H+ [cytosol] + Phosphate [cytosol]
   Genes: k141_208_24 or (k141_196_80 and k141_19_13 and k141_19_14 and k141_19_15)
   MetaNetX MNXR96656

44. Dipeptide transport via ABC system  ala glu
   Ala L glu L [extracellular space] + ATP [cytosol] + H2O [cytosol] => ADP [cytosol] + Ala L glu L [cytosol] + H+ [cytosol] + Phosphate [cytosol]
   Genes: k141_208_24 or (k141_196_80 and k141_19_13 and k141_19_14 and k141_19_15)
   MetaNetX MNXR97474

45. Dipeptide transport via ABC system  gly asn
   ATP [cytosol] + Gly asn L [extracellular space] + H2O [cytosol] => ADP [cytosol] + Gly asn L [cytosol] + H+ [cytosol] + Phosphate [cytosol]
   Genes: k141_208_24 or (k141_196_80 and k141_19_13 and k141_19_14 and k141_19_15)
   MetaNetX MNXR97479

46. 5-Deoxy-D-ribose transport by diffusion
   5'-deoxyribose [cytosol] => 5'-deoxyribose [extracellular space]

47. S-methyl-5-thio-D-ribose 1-phosphate transport via diffusion
   5-Methylthio-5-deoxy-D-ribulose 1-phosphate [cytosol] => 5-Methylthio-5-deoxy-D-ribulose 1-phosphate [extracellular space]

48. D-serine transport via proton symport
   H+ [extracellular space] + D-Serine [extracellular space] => H+ [cytosol] + D-Serine [cytosol]
   Genes: k141_101_62 or k141_123_51 or k141_78_190
   MetaNetX MNXR97798

49. 1-deoxy-d-xyluose transport
   1-deoxy-D-xylulose [extracellular space] <=> 1-deoxy-D-xylulose [periplasm]
   Genes: k141_144_36 or k141_196_62 or k141_219_131 or k141_53_69
   Rhea 28446, 28447; MetaNetX MNXR97833

50. Ethanolamine transport inout via proton symport
   Ethanolamine [extracellular space] + H+ [extracellular space] => Ethanolamine [cytosol] + H+ [cytosol]
   Genes: k141_147_1
   MetaNetX MNXR97975

51. Ethanesulfonate transport via ABC system
   ATP [cytosol] + Ethanesulfonate [extracellular space] + H2O [cytosol] => ADP [cytosol] + Ethanesulfonate [cytosol] + H+ [cytosol] + Phosphate [cytosol]
   Genes: k141_191_126 and k141_77_125
   MetaNetX MNXR97977

52. Iron (II) transport via ABC system
   ATP [cytosol] + Fe2+ [extracellular space] + H2O [cytosol] => ADP [cytosol] + Fe2+ [cytosol] + H+ [cytosol] + Phosphate [cytosol]
   Genes: k141_46_148 or k141_65_201 or (k141_62_12 and k141_65_199) or (k141_65_199 and k141_65_200 and k141_65_201) or (k141_62_10 and k141_62_11 and k141_62_12 and k141_65_201)
   MetaNetX MNXR99504

53. Iron transport from ferric-dicitrate via ABC system
   ATP [cytosol] + Fe(III)dicitrate [extracellular space] + H2O [cytosol] => ADP [cytosol] + 2 Citrate [cytosol] + Iron (Fe3+) [cytosol] + H+ [cytosol] + Phosphate [cytosol]
   Genes: k141_65_199 and k141_65_200

54. Ferric iron uptake, plasma membrane
   Iron (Fe3+) [extracellular space] <=> Iron (Fe3+) [cytosol]
   Genes: (k141_132_10 and k141_191_56) or (k141_191_55 and k141_191_56)
   Rhea 34971, 34972; MetaNetX MNXR99522

55. Iron (III) transport via ABC system, EC 3.6.3.30
   ATP [cytosol] + Iron (Fe3+) [extracellular space] + H2O [cytosol] => ADP [cytosol] + Iron (Fe3+) [cytosol] + H+ [cytosol] + Phosphate [cytosol]
   Genes: k141_181_30 or k141_32_42 or k141_46_13 or k141_46_14 or k141_65_201 or (k141_32_42 and k141_32_43) or (k141_32_42 and k141_46_13) or (k141_32_43 and k141_46_14) or (k141_46_13 and k141_46_14) or (k141_46_13 and k141_73_9)
   Rhea 12332, 12333; MetaNetX MNXR99525

56. Iron  III  dicitrate transport via ABC system
   ATP [cytosol] + 2 Citrate [extracellular space] + Iron (Fe3+) [extracellular space] + H2O [cytosol] => ADP [cytosol] + 2 Citrate [cytosol] + Iron (Fe3+) [cytosol] + H+ [cytosol] + Phosphate [cytosol]
   Genes: k141_46_14 or k141_62_9 or (k141_32_42 and k141_32_43) or (k141_46_13 and k141_46_14) or (k141_62_10 and k141_62_12 and k141_65_199)
   MetaNetX MNXR99538

57. Formate transport in via proton symport
   Formate [extracellular space] + H+ [extracellular space] => Formate [cytosol] + H+ [cytosol]
   Genes: k141_161_16 or k141_219_106
   MetaNetX MNXR99621

58. D-fructose transport via PEP:Pyr PTS
   D-Fructose [extracellular space] + Phosphoenolpyruvate [cytosol] => D-Fructose 1-phosphate [cytosol] + Pyruvate [cytosol]
   Genes: k141_137_121 or k141_144_84 or (k141_137_119 and k141_208_207) or (k141_144_84 and k141_147_27) or (k141_147_27 and k141_208_205) or (k141_147_27 and k141_208_206) or (k141_147_27 and k141_208_207) or (k141_71_119 and k141_71_120) or (k141_137_118 and k141_181_15 and k141_208_207) or (k141_137_119 and k141_181_14 and k141_208_207) or (k141_137_119 and k141_181_14 and k141_208_205 and k141_208_207) or (k141_147_27 and k141_208_205 and k141_208_206 and k141_208_207)
   MetaNetX MNXR99661

59. Fumarate reversible transport via symport
   Fumarate [extracellular space] + H+ [extracellular space] => Fumarate [cytosol] + H+ [cytosol]
   Genes: k141_23_8 or k141_65_36
   MetaNetX MNXR99713

60. D-galactonate transport via proton symport, reversible
   D-Galactonate [extracellular space] + H+ [extracellular space] => D-Galactonate [cytosol] + H+ [cytosol]
   Genes: k141_137_112
   Rhea 29835, 29836; MetaNetX MNXR99960

61. Galactarate transport in via proton symport
   D Galactarate [extracellular space] + H+ [extracellular space] => D Galactarate [cytosol] + H+ [cytosol]
   Genes: k141_114_209
   MetaNetX MNXR99962

62. Galactitol transport via PEP:Pyr PTS
   Galactitol [extracellular space] + Phosphoenolpyruvate [cytosol] => Galactitol 1-phosphate [cytosol] + Pyruvate [cytosol]
   Genes: k141_147_27 or (k141_144_160 and k141_46_50) or (k141_215_18 and k141_215_19) or (k141_147_27 and k141_215_19 and k141_46_50)
   MetaNetX MNXR100018

63. D-galacturonate transport via proton symport, reversible
   D-Galacturonate [extracellular space] + H+ [extracellular space] => D-Galacturonate [cytosol] + H+ [cytosol]
   Genes: k141_137_112
   MetaNetX MNXR100020

64. D-galactose transport via ABC system, EC 3.6.3.17
   ATP [cytosol] + D-Galactose [extracellular space] + H2O [cytosol] => ADP [cytosol] + D-Galactose [cytosol] + H+ [cytosol] + Phosphate [cytosol]
   Genes: k141_144_101 or (k141_181_27 and k141_181_28 and k141_181_29)
   MetaNetX MNXR100023

65. D galactose transport in via proton symport
   D-Galactose [extracellular space] + H+ [extracellular space] => D-Galactose [cytosol] + H+ [cytosol]
   Genes: k141_114_159 or k141_114_197 or k141_181_111 or k141_208_163 or k141_78_152
   Rhea 29019, 29020; MetaNetX MNXR100026

66. D-glucosamine transport via PEP:Pyr PTS
   D-Glucosamine [extracellular space] + Phosphoenolpyruvate [cytosol] => D-Glucosamine 6-phosphate [cytosol] + Pyruvate [cytosol]
   Genes: k141_101_33 or k141_114_285 or k141_147_27 or (k141_147_27 and k141_65_122)
   MetaNetX MNXR100034

67. Gamma butyrobetaine transport in via ABC system
   ATP [cytosol] + Gamma-butyrobetaine [extracellular space] + H2O [cytosol] => ADP [cytosol] + Gamma-butyrobetaine [cytosol] + H+ [cytosol] + Phosphate [cytosol]
   Genes: k141_144_121 and k141_144_122
   MetaNetX MNXR100052

68. D-gluconate transport via proton symport, reversible
   D-Gluconate [extracellular space] + H+ [extracellular space] => D-Gluconate [cytosol] + H+ [cytosol]
   Genes: k141_215_10 or k141_46_141
   Rhea 28831, 28832; MetaNetX MNXR100209

69. D-glucuronate transport via proton symport, reversible
   D-Glucuronate [extracellular space] + H+ [extracellular space] => D-Glucuronate [cytosol] + H+ [cytosol]
   Genes: k141_114_224 or k141_137_112
   Rhea 28955, 28956; MetaNetX MNXR100234

70. D-glucose transport via ABC system, EC 3.6.3.17
   ATP [cytosol] + D-Glucose [extracellular space] + H2O [cytosol] => ADP [cytosol] + D-Glucose [cytosol] + H+ [cytosol] + Phosphate [cytosol]
   Genes: k141_46_103 or (k141_181_27 and k141_46_104) or (k141_181_27 and k141_181_28 and k141_181_29) or (k141_181_27 and k141_46_102 and k141_46_104)
   MetaNetX MNXR100236

71. D-glucose transport via PEP:Pyr PTS
   D-Glucose [extracellular space] + Phosphoenolpyruvate [cytosol] => D-Glucose 6-phosphate [cytosol] + Pyruvate [cytosol]
   Genes: k141_114_285 or (k141_147_26 and k141_208_10) or (k141_147_27 and k141_208_205) or (k141_147_27 and k141_208_206) or (k141_147_27 and k141_208_207) or (k141_147_27 and k141_78_315)
   MetaNetX MNXR100237

72. L-glutamine transport via ABC system, EC 3.6.3.21
   ATP [cytosol] + L-Glutamine [extracellular space] + H2O [cytosol] => ADP [cytosol] + L-Glutamine [cytosol] + H+ [cytosol] + Phosphate [cytosol]
   Genes: k141_191_118 or k141_208_302 or k141_208_303 or k141_219_5 or k141_219_84 or (k141_147_111 and k141_65_138) or (k141_219_5 and k141_219_6) or (k141_219_7 and k141_219_84) or (k141_208_303 and k141_208_305 and k141_219_5) or (k141_137_248 and k141_208_303 and k141_219_7 and k141_65_137)
   Rhea 29895, 29896; MetaNetX MNXR100258

73. Glucan transport via ATP transporter
   ATP [cytosol] + Beta-1,3/1,4-glucan (Barley, n=6, Glc beta1->3,4 Glc) [extracellular space] + H2O [cytosol] => ADP [cytosol] + Beta-1,3/1,4-glucan (Barley, n=6, Glc beta1->3,4 Glc) [cytosol] + H+ [cytosol] + Phosphate [cytosol]
   Genes: k141_144_72
   MetaNetX MNXR100279

74. Glucan transport via ATP transporter
   ATP [cytosol] + Beta-1,3/1,4-glucan (Barley, n=4, Glc beta1->3,4 Glc) [extracellular space] + H2O [cytosol] => ADP [cytosol] + Beta-1,3/1,4-glucan (Barley, n=4, Glc beta1->3,4 Glc) [cytosol] + H+ [cytosol] + Phosphate [cytosol]
   Genes: k141_144_72
   MetaNetX MNXR100280

75. L-glutamate transport via ABC system, EC 3.6.3.21
   ATP [cytosol] + L-Glutamate [extracellular space] + H2O [cytosol] => ADP [cytosol] + L-Glutamate [cytosol] + H+ [cytosol] + Phosphate [cytosol]
   Genes: k141_191_118 or k141_208_302 or k141_208_303 or k141_219_5 or (k141_208_302 and k141_208_303) or (k141_219_5 and k141_219_6) or (k141_65_136 and k141_65_137 and k141_65_138)
   Rhea 29035, 29036; MetaNetX MNXR100299

76. L glutamate transport via proton symport  reversible
   L-Glutamate [extracellular space] + H+ [extracellular space] => L-Glutamate [cytosol] + H+ [cytosol]
   Genes: k141_120_4 or k141_144_95 or k141_181_72 or k141_208_163
   MetaNetX MNXR100300

77. Na+/glutamate symport
   L-Glutamate [extracellular space] + Sodium [extracellular space] => L-Glutamate [cytosol] + Sodium [cytosol]
   Genes: k141_120_4 or k141_181_72 or k141_208_118 or k141_65_76
   Rhea 29031, 29032; MetaNetX MNXR100285

78. Glycerol 3 phosphate transport in via proton symport
   Glycerol 3-phosphate [extracellular space] + H+ [extracellular space] => Glycerol 3-phosphate [cytosol] + H+ [cytosol]
   Genes: k141_144_9
   MetaNetX MNXR100309

79. Glycine betaine transport via ABC system
   ATP [cytosol] + Glycine betaine [extracellular space] + H2O [cytosol] => ADP [cytosol] + Glycine betaine [cytosol] + H+ [cytosol] + Phosphate [cytosol]
   Genes: k141_144_121 or (k141_114_318 and k141_114_319) or (k141_144_119 and k141_144_121) or (k141_144_121 and k141_144_122) or (k141_114_319 and k141_144_119 and k141_144_121)
   Rhea 32783, 32784; MetaNetX MNXR100314

80. Glycine betaine transport via proton symport, reversible
   Glycine betaine [extracellular space] + H+ [extracellular space] => Glycine betaine [cytosol] + H+ [cytosol]
   Genes: k141_212_4
   MetaNetX MNXR100315

81. Sn-Glycerol 3-phosphate transport via ABC system, EC 3.6.3.20
   ATP [cytosol] + Glycerol 3-phosphate [extracellular space] + H2O [cytosol] => ADP [cytosol] + Glycerol 3-phosphate [cytosol] + H+ [cytosol] + Phosphate [cytosol]
   Genes: (k141_46_101 and k141_46_102) or (k141_46_103 and k141_46_104)
   Rhea 21668, 21669; MetaNetX MNXR100320

82. Glycerol-3-phosphate : phosphate antiporter
   Glycerol 3-phosphate [extracellular space] + Phosphate [cytosol] => Glycerol 3-phosphate [cytosol] + Phosphate [extracellular space]
   Genes: k141_144_9 or k141_64_1 or k141_64_27
   Rhea 29015, 29016; MetaNetX MNXR100321

83. Gly-Cys ABC transporters
   ATP [cytosol] + Gly-Cys [extracellular space] + H2O [cytosol] => ADP [cytosol] + Gly-Cys [cytosol] + Phosphate [cytosol]
   Genes: k141_208_24

84. Dipeptide transport via ABC system gly-gln
   ATP [cytosol] + Gly-Gln [extracellular space] + H2O [cytosol] => ADP [cytosol] + Gly-Gln [cytosol] + H+ [cytosol] + Phosphate [cytosol]
   Genes: k141_208_24

85. Tripeptide transport
   ATP [cytosol] + Glycine-glycine-glutamine tripeptide [extracellular space] + H2O [cytosol] => ADP [cytosol] + Glycine-glycine-glutamine tripeptide [cytosol] + H+ [cytosol] + Phosphate [cytosol]
   Genes: k141_208_24

86. Gly-Leu ABC transporters
   ATP [cytosol] + Gly-Leu [extracellular space] + H2O [cytosol] => ADP [cytosol] + Gly-Leu [cytosol] + Phosphate [cytosol]
   Genes: k141_208_24

87. Dipeptide transport via ABC system gly-met
   ATP [cytosol] + Gly-Met [extracellular space] + H2O [cytosol] => ADP [cytosol] + Gly-Met [cytosol] + H+ [cytosol] + Phosphate [cytosol]
   Genes: k141_208_24

88. Gly-Phe ABC transporters
   ATP [cytosol] + Gly-Phe [extracellular space] + H2O [cytosol] => ADP [cytosol] + Gly-Phe [cytosol] + Phosphate [cytosol]
   Genes: k141_208_24

89. Gly-Try ABC transporters
   ATP [cytosol] + Gly-Tyr [extracellular space] + H2O [cytosol] => ADP [cytosol] + Gly-Tyr [cytosol] + Phosphate [cytosol]
   Genes: k141_208_24

90. Glycine transport via ABC system
   ATP [cytosol] + Glycine [periplasm] + H2O [cytosol] => ADP [cytosol] + Glycine [cytosol] + H+ [cytosol] + Phosphate [cytosol]
   Genes: (k141_137_245 and k141_137_246 and k141_137_247 and k141_137_248) or (k141_46_100 and k141_46_98 and k141_46_99 and k141_77_161)
   MetaNetX MNXR100367

91. Glutathione transport
   ATP [cytosol] + Reduced glutathione [extracellular space] + H2O [cytosol] => ADP [cytosol] + Reduced glutathione [cytosol] + H+ [cytosol] + Phosphate [cytosol]
   Genes: (k141_147_113 and k141_208_303) or (k141_19_14 and k141_219_28) or (k141_208_302 and k141_208_303) or (k141_144_72 and k141_196_104 and k141_196_106 and k141_219_28) or (k141_144_72 and k141_196_104 and k141_219_28 and k141_219_31) or (k141_144_72 and k141_196_104 and k141_219_28 and k141_46_57) or (k141_196_104 and k141_196_105 and k141_196_106 and k141_219_28) or (k141_196_104 and k141_196_105 and k141_219_28 and k141_219_31) or (k141_196_104 and k141_196_105 and k141_219_28 and k141_46_57)

92. H2s transport (diffusion)
   Hydrogen sulfide [cytosol] <=> Hydrogen sulfide [extracellular space]
   Genes: none (spontaneous)
   MetaNetX MNXR100494

93. Bicarbonate transport via ABC
   ATP [cytosol] + H2O [cytosol] + Bicarbonate [extracellular space] => ADP [cytosol] + H+ [cytosol] + Bicarbonate [cytosol] + Phosphate [cytosol]
   Genes: k141_219_16
   MetaNetX MNXR96227

94. Hexadecanoate transport via proton symport
   H+ [periplasm] + Hexadecanoate (n-C16:0) [periplasm] => H+ [cytosol] + Hexadecanoate (n-C16:0) [cytosol]
   Genes: k141_147_76
   MetaNetX MNXR100583

95. Heme transport via ABC system, EC 3.6.3.41
   ATP [cytosol] + H2O [cytosol] + Protoheme [extracellular space] => ADP [cytosol] + H+ [cytosol] + Protoheme [cytosol] + Phosphate [cytosol]
   Genes: k141_144_51 or k141_62_12 or (k141_62_11 and k141_62_12)
   Rhea 19261, 19262; MetaNetX MNXR100597

96. Hexanesulfonate transport via ABC system
   ATP [cytosol] + H2O [cytosol] + Hexanesulfonate [extracellular space] => ADP [cytosol] + H+ [cytosol] + Hexanesulfonate [cytosol] + Phosphate [cytosol]
   Genes: k141_191_126 and k141_77_125
   MetaNetX MNXR100620

97. Mercury transport
   Mercury charged 2 [extracellular space] <=> Mercury charged 2 [cytosol]
   Rhea 32815, 32816; MetaNetX MNXR100625

98. L-histidine transport via ABC system, EC 3.6.3.21
   ATP [cytosol] + H2O [cytosol] + L-Histidine [extracellular space] => ADP [cytosol] + H+ [cytosol] + L-Histidine [cytosol] + Phosphate [cytosol]
   Genes: k141_147_109 or k141_147_111 or k141_147_112 or k141_147_113 or k141_191_118 or k141_208_302 or k141_208_303 or k141_219_5
   Rhea 29891, 29892; MetaNetX MNXR100644

99. L histidine reversible transport via proton symport
   H+ [extracellular space] + L-Histidine [extracellular space] => H+ [cytosol] + L-Histidine [cytosol]
   Genes: k141_144_95
   Rhea 37047, 37048; MetaNetX MNXR100645

100. Hydroxymethl pyrimidine phosphate ABC transport
   4-Amino-5-hydroxymethyl-2-methylpyrimidine [extracellular space] + ATP [cytosol] + H2O [cytosol] => 4-Amino-5-hydroxymethyl-2-methylpyrimidine [cytosol] + ADP [cytosol] + H+ [cytosol] + Phosphate [cytosol]
   Genes: k141_219_16

101. Ydroxyphenylacetate transport in via proton symporter
   4-Hydroxyphenylacetate [extracellular space] + H+ [extracellular space] => 4-Hydroxyphenylacetate [cytosol] + H+ [cytosol]
   Genes: k141_78_256
   MetaNetX MNXR95020

102. Hydroquinone transport inout via proton symport
   H+ [extracellular space] + Hydroquinone [extracellular space] <=> H+ [cytosol] + Hydroquinone [cytosol]
   MetaNetX MNXR100703

103. Indoleacetaldehyde transport  extracellular
   Indole 3 acetaldehyde [cytosol] <=> Indole 3 acetaldehyde [extracellular space]
   MetaNetX MNXR100791

104. L-isoleucine transport via ABC system
   ATP [cytosol] + H2O [cytosol] + L-Isoleucine [extracellular space] => ADP [cytosol] + H+ [cytosol] + L-Isoleucine [cytosol] + Phosphate [cytosol]
   Genes: k141_191_118 or k141_208_302 or k141_208_303 or k141_219_5 or (k141_46_100 and k141_46_97 and k141_46_98 and k141_46_99)
   Rhea 29819, 29820; MetaNetX MNXR100821

105. L isoleucine reversible transport via proton symport
   H+ [extracellular space] + L-Isoleucine [extracellular space] => H+ [cytosol] + L-Isoleucine [cytosol]
   Genes: k141_77_94
   MetaNetX MNXR100822

106. Inositol transport in via ABC transport
   ATP [cytosol] + H2O [cytosol] + Myo-Inositol [extracellular space] => ADP [cytosol] + H+ [cytosol] + Myo-Inositol [cytosol] + Phosphate [cytosol]
   Genes: k141_46_104
   MetaNetX MNXR100846

107. Inositol transport in via proton symport
   H+ [extracellular space] + Myo-Inositol [extracellular space] => H+ [cytosol] + Myo-Inositol [cytosol]
   Genes: k141_114_159 or k141_114_35 or k141_78_152
   MetaNetX MNXR100841

108. Inosine transport in via proton symport
   H+ [extracellular space] + Inosine [extracellular space] => H+ [cytosol] + Inosine [cytosol]
   Genes: k141_147_41
   Rhea 29963, 29964; MetaNetX MNXR100850

109. Isethionate transport via ABC system
   ATP [cytosol] + H2O [cytosol] + Isethionate [extracellular space] => ADP [cytosol] + H+ [cytosol] + Isethionate [cytosol] + Phosphate [cytosol]
   Genes: k141_191_126 and k141_77_125
   MetaNetX MNXR100880

110. Lactose transport via ABC system (import)
   ATP [cytosol] + H2O [cytosol] + Lactose [extracellular space] => ADP [cytosol] + H+ [cytosol] + Lactose [cytosol] + Phosphate [cytosol]
   Genes: k141_196_105 or k141_46_103 or (k141_46_102 and k141_46_103)
   MetaNetX MNXR101024

111. L-leucine transport via ABC system
   ATP [cytosol] + H2O [cytosol] + L-Leucine [extracellular space] => ADP [cytosol] + H+ [cytosol] + L-Leucine [cytosol] + Phosphate [cytosol]
   Genes: k141_191_118 or k141_208_302 or k141_208_303 or k141_219_5 or (k141_46_100 and k141_46_97 and k141_46_98 and k141_46_99)
   Rhea 29807, 29808; MetaNetX MNXR101054

112. L-leucine transport in via sodium symport
   L-Leucine [periplasm] + Sodium [periplasm] <=> L-Leucine [cytosol] + Sodium [cytosol]
   Genes: k141_77_94
   Rhea 29263, 29264; MetaNetX MNXR101056

113. L leucine reversible transport via proton symport
   H+ [extracellular space] + L-Leucine [extracellular space] => H+ [cytosol] + L-Leucine [cytosol]
   Genes: k141_77_94
   MetaNetX MNXR101055